One subsystem of blankName (bioengtaltech/eciYali5-GEM), a genome-scale metabolic model of Yarrowia lipolytica CLIB122: 38 reactions and 17 genes.

1. tyrosine transaminase
   L-glutamate [peroxisome] + 3-(4-hydroxyphenyl)pyruvate [peroxisome] + 0.0197297 prot_Q6CFZ7 [cytoplasm] → 2-oxoglutarate [peroxisome] + L-tyrosine [peroxisome]
   Genes: YALI0B02178g

2. tyrosine transaminase
   L-glutamate [peroxisome] + 3-(4-hydroxyphenyl)pyruvate [peroxisome] + 0.0195763 prot_Q6BZZ9 [cytoplasm] → 2-oxoglutarate [peroxisome] + L-tyrosine [peroxisome]
   Genes: YALI0F29337g

3. 2-deoxy-D-arabino-heptulosonate 7-phosphate synthetase
   H2O [mitochondrion] + D-erythrose 4-phosphate [mitochondrion] + phosphoenolpyruvate [mitochondrion] + 0.0898566 prot_Q6CDZ3 [cytoplasm] → 7-phospho-2-dehydro-3-deoxy-D-arabino-heptonic acid [mitochondrion] + phosphate [mitochondrion]
   Genes: YALI0B20020g Closed in the default model.

4. 2-deoxy-D-arabino-heptulosonate 7-phosphate synthetase
   H2O [mitochondrion] + D-erythrose 4-phosphate [mitochondrion] + phosphoenolpyruvate [mitochondrion] + 0.0875159 prot_Q6CCS4 [cytoplasm] → 7-phospho-2-dehydro-3-deoxy-D-arabino-heptonic acid [mitochondrion] + phosphate [mitochondrion]
   Genes: YALI0C06952g Closed in the default model.

5. 3-deoxy-D-arabino-heptulosonate 7-phosphate synthetase
   D-erythrose 4-phosphate + phosphoenolpyruvate + H2O + 0.0898566 prot_Q6CDZ3 → 7-phospho-2-dehydro-3-deoxy-D-arabino-heptonic acid + phosphate  (cytoplasm)
   Genes: YALI0B20020g

6. 3-dehydroquinate synthase
   7-phospho-2-dehydro-3-deoxy-D-arabino-heptonic acid + 2.00159 prot_Q6C1X5 → phosphate + 3-dehydroquinate  (cytoplasm)
   Genes: YALI0F12639g

7. 3-dehydroquinate dehydratase
   3-dehydroquinate + 0.150058 prot_Q6C1X5 → H2O + 3-dehydroshikimate  (cytoplasm)
   Genes: YALI0F12639g

8. shikimate dehydrogenase
   H+_p+1 + NADPH + 3-dehydroshikimate + 0.141392 prot_Q6C1X5 → NADP(+) + shikimate  (cytoplasm)
   Genes: YALI0F12639g

9. prephenate dehydrogenase (NADP)
   prephenate + NADP(+) + 0.45308 prot_Q6C1B7 → NADPH + CO2 + 3-(4-hydroxyphenyl)pyruvate  (cytoplasm)
   Genes: YALI0F17644g

10. tyrosine transaminase
   L-glutamate + 3-(4-hydroxyphenyl)pyruvate + 0.0739788 prot_Q6C551 → 2-oxoglutarate + L-tyrosine  (cytoplasm)
   Genes: YALI0E20977g

11. tyrosine transaminase (reversible)
   2-oxoglutarate + L-tyrosine + 0.0269715 prot_Q6C551 → L-glutamate + 3-(4-hydroxyphenyl)pyruvate  (cytoplasm)
   Genes: YALI0E20977g

12. phenylalanine transaminase (reversible)
   L-glutamate + keto-phenylpyruvate + 0.0739788 prot_Q6C551 → 2-oxoglutarate + L-phenylalanine  (cytoplasm)
   Genes: YALI0E20977g

13. phenylalanine transaminase
   2-oxoglutarate + L-phenylalanine + 0.0129463 prot_Q6C551 → L-glutamate + keto-phenylpyruvate  (cytoplasm)
   Genes: YALI0E20977g

14. phenylalanine transaminase (reversible)
   L-alanine + keto-phenylpyruvate + 0.0113448 prot_Q6CCZ6 → pyruvate + L-phenylalanine  (cytoplasm)
   Genes: YALI0C05258g

15. phenylalanine transaminase
   pyruvate + L-phenylalanine + 0.0113448 prot_Q6CCZ6 → L-alanine + keto-phenylpyruvate  (cytoplasm)
   Genes: YALI0C05258g

16. phenylalanine transaminase (reversible)
   L-alanine + keto-phenylpyruvate + 0.661087 prot_Q6C551 → pyruvate + L-phenylalanine  (cytoplasm)
   Genes: YALI0E20977g

17. phenylalanine transaminase
   pyruvate + L-phenylalanine + 0.0129463 prot_Q6C551 → L-alanine + keto-phenylpyruvate  (cytoplasm)
   Genes: YALI0E20977g

18. tyrosine transaminase
   L-alanine + 3-(4-hydroxyphenyl)pyruvate + 0.0113448 prot_Q6CCZ6 → pyruvate + L-tyrosine  (cytoplasm)
   Genes: YALI0C05258g

19. tyrosine transaminase (reversible)
   pyruvate + L-tyrosine + 0.0113448 prot_Q6CCZ6 → L-alanine + 3-(4-hydroxyphenyl)pyruvate  (cytoplasm)
   Genes: YALI0C05258g

20. tyrosine transaminase
   L-alanine + 3-(4-hydroxyphenyl)pyruvate + 0.661087 prot_Q6C551 → pyruvate + L-tyrosine  (cytoplasm)
   Genes: YALI0E20977g

21. tyrosine transaminase (reversible)
   pyruvate + L-tyrosine + 0.0269715 prot_Q6C551 → L-alanine + 3-(4-hydroxyphenyl)pyruvate  (cytoplasm)
   Genes: YALI0E20977g

22. 4-hydroxyphenylpyruvate dioxygenase
   oxygen + 3-(4-hydroxyphenyl)pyruvate + 0.620561 prot_Q6CDR5 → homogentisate + CO2  (cytoplasm)
   Genes: YALI0B21846g

23. homogentisate 1,2-dioxygenase
   oxygen + homogentisate + 0.780944 prot_standard → H+_p+1 + 4-maleyl-acetoacetate  (cytoplasm)

24. indole-3-glycerol-phosphate synthase
   H+_p+1 + 1-(2-carboxyphenylamino)-1-deoxy-D-ribulose 5-phosphate + 0.969452 prot_Q6C9H7 → H2O + 1-C-(indol-3-yl)glycerol 3-phosphate + CO2  (cytoplasm)
   Genes: YALI0D11110g

25. tryptophan synthase (indoleglycerol phosphate)
   L-serine + 1-C-(indol-3-yl)glycerol 3-phosphate + 0.426928 prot_Q6C0G7 → H2O + glyceraldehyde 3-phosphate + L-tryptophan  (cytoplasm)
   Genes: YALI0F24893g

26. tryptophan transaminase
   L-tryptophan + keto-phenylpyruvate + 0.0113448 prot_Q6CCZ6 → L-phenylalanine + indole-3-pyruvate  (cytoplasm)
   Genes: YALI0C05258g

27. prephenate dehydratase
   H+_p+1 + prephenate + 0.00460202 prot_Q6CEA0 → H2O + CO2 + keto-phenylpyruvate  (cytoplasm)
   Genes: YALI0B17336g

28. maleylacetoacetate isomerase
   4-maleyl-acetoacetate + 0.780944 prot_standard → 4-fumaryl-acetoacetate  (cytoplasm)

29. maleylacetoacetate isomerase (reversible)
   4-fumaryl-acetoacetate + 0.780944 prot_standard → 4-maleyl-acetoacetate  (cytoplasm)

30. fumarylacetoacetase
   4-fumaryl-acetoacetate + H2O + 0.780944 prot_standard → H+_p+1 + acetoacetate + fumarate  (cytoplasm)

31. shikimate kinase
   ATP + shikimate + 0.775301 prot_Q6C1X5 → H+_p+1 + 3-phosphoshikimic acid + ADP  (cytoplasm)
   Genes: YALI0F12639g

32. 3-phosphoshikimate 1-carboxyvinyltransferase
   phosphoenolpyruvate + 3-phosphoshikimic acid + 1.18962 prot_Q6C1X5 → 5-O-(1-carboxyvinyl)-3-phosphoshikimic acid + phosphate  (cytoplasm)
   Genes: YALI0F12639g

33. chorismate synthase
   5-O-(1-carboxyvinyl)-3-phosphoshikimic acid + 0.955945 prot_Q6C8Q1 → chorismate + phosphate  (cytoplasm)
   Genes: YALI0D17930g

34. anthranilate synthase
   chorismate + L-glutamine + 0.0408551 prot_Q6C5V8 + 0.0380157 prot_Q6C9H7 → pyruvate + H+_p+1 + anthranilate + L-glutamate  (cytoplasm)
   Genes: YALI0E14751g and YALI0D11110g

35. anthranilate phosphoribosyltransferase
   PRPP + anthranilate + 0.106867 prot_Q6C7L2 → diphosphate + N-(5-phospho-beta-D-ribosyl)anthranilate  (cytoplasm)
   Genes: YALI0D27170g

36. phosphoribosylanthranilate isomerase
   N-(5-phospho-beta-D-ribosyl)anthranilate + 0.17601 prot_F2Z5Z5 → 1-(2-carboxyphenylamino)-1-deoxy-D-ribulose 5-phosphate  (cytoplasm)
   Genes: YALI0B07667g

37. chorismate mutase
   chorismate + 0.0220875 prot_Q6C5J7 → prephenate  (cytoplasm)
   Genes: YALI0E17479g

38. 3-deoxy-D-arabino-heptulosonate 7-phosphate synthetase
   D-erythrose 4-phosphate + phosphoenolpyruvate + H2O + 0.0875159 prot_Q6CCS4 → 7-phospho-2-dehydro-3-deoxy-D-arabino-heptonic acid + phosphate  (cytoplasm)
   Genes: YALI0C06952g

Genes: YALI0F24893g, YALI0E20977g, YALI0B02178g, YALI0F29337g, YALI0D27170g, YALI0E14751g, YALI0D11110g, YALI0B20020g, YALI0C06952g, YALI0C05258g, YALI0E17479g, YALI0D17930g, YALI0F12639g, YALI0B07667g, YALI0B17336g, YALI0F17644g, YALI0B21846g

Subsystem: Phenylalanine, tyrosine and tryptophan biosynthesis